Naphthalene degradation in Gordonia terrae NBRC 100016
Subsystem of AGORA 1.03 Gordonia terrae NBRC 100016, a genome-scale metabolic model of Gordonia terrae NBRC 100016. It holds 4 reactions and 4 genes.

reaction | equation | compartment | EC | gene rule | PMID
HSNOOX: salicylate,NADH:oxygen oxidoreductase | 4-Hydroxymethylsalicylate + 2 H+ + NADH + O2 <-> 4-Hydroxymethylcatechol + CO2 + H2O + NAD+ | cytosol | - | g.241256.CDS.3675 or g.241256.CDS.1351 | -
MCREAOOX: salicylate,NADH:oxygen oxidoreductase | 2 H+ + m-Cresotic acid + NADH + O2 -> 4-Methylcatechol + CO2 + H2O + NAD+ | cytosol | - | g.241256.CDS.1351 or g.241256.CDS.3675 | -
SNCOAT: Acetyl-CoA:acetoacetyl-CoA transferase, alpha subunit (EC 2.8.3.8) | Naphthyl-2-methyl-succinic acid + Succinyl-CoA <-> Naphthyl-2-methyl-succinyl-CoA + Succinate | cytosol | - | g.241256.CDS.3468 and (g.241256.CDS.3468 or g.241256.CDS.3682) | -
SNOOX: salicylate,NADH:oxygen oxidoreductase | 3-Methylsalicylate + 2 H+ + NADH + O2 -> 3-Methylcatechol + CO2 + H2O + NAD+ | cytosol | - | g.241256.CDS.1351 or g.241256.CDS.3675 | -

Genes: g.241256.CDS.3675, g.241256.CDS.1351, g.241256.CDS.3468, g.241256.CDS.3682